7-dehydroporiferasterol biosynthesis in Hyphomicrobium nitrativorans
Subsystem of Hyphomicrobium-nitrativorans (paromita98/RECONSTRUCTION-OF-GENOME-SCALE-METABOLIC-MODEL), a genome-scale metabolic model of Hyphomicrobium nitrativorans. It holds 4 reactions and 1 gene.

- H+ + O2 + NADH + Lathosterol => 2 H2O + NAD + Provitamin D3 in the cytosol. 5alpha-cholest-7-en-3beta-ol, NADH:oxygen 5-oxidoreductase (EC 1.14.19.20, 1.14.21.6), encoded by NC_022997_1_414423_413584.
- H+ + O2 + NADPH + Lathosterol => 2 H2O + NADP + Provitamin D3 in the cytosol. 5alpha-cholest-7-en-3beta-ol, NADPH:oxygen 5-oxidoreductase (EC 1.14.19.20, 1.14.21.6), encoded by NC_022997_1_414423_413584.
- NADP + Episterol <=> NADPH + 5,7,24(28)-Ergostatrienol in the cytosol. 5alpha-cholest-7-en-3beta-ol, NAD(P)H:oxygen 5-oxidoreductase (EC 1.14.19.20, 1.14.21.6), encoded by NC_022997_1_414423_413584.
- NADP + Episterol <=> H+ + NADPH + 5-Dehydroepisterol in the cytosol. 5alpha-cholest-7-en-3beta-ol, NAD(P)H:oxygen 5-oxidoreductase (EC 1.14.19.20, 1.14.21.6), encoded by NC_022997_1_414423_413584.